Pathway: Biosynthesis of secondary metabolites - Pectobacterium polonicum (part 1 of 3)
KEGG pathway ppoo01110
Organism: Pectobacterium polonicum (Prokaryotes > Bacteria > Enterobacteria > Pectobacterium)
The steps and any description are KEGG's general ones. This genome's genes are matched to them by orthology.
Only part of this genome's gene assignments is listed here.
Class: Pathway map

[Heme biosynthesis, plants and bacteria, glutamate => heme (module M00121, complete in this genome)]
(1) L-Glutamate <=> L-Glutamyl-tRNA(Glu). tRNA(Glu) + L-Glutamate + ATP <=> L-Glutamyl-tRNA(Glu) + Diphosphate + AMP (R05578, EC 6.1.1.17). Catalysed by glutamyl-tRNA synthetase: gltX (LW347_15695).
(2) L-Glutamyl-tRNA(Glu) <=> (S)-4-Amino-5-oxopentanoate. L-Glutamyl-tRNA(Glu) + NADPH + H+ <=> (S)-4-Amino-5-oxopentanoate + tRNA(Glu) + NADP+ (R04109, EC 1.2.1.70). Catalysed by glutamyl-tRNA reductase: hemA (LW347_10915).
(3) (S)-4-Amino-5-oxopentanoate <=> 5-Aminolevulinate. 5-Aminolevulinate <=> (S)-4-Amino-5-oxopentanoate (R02272, EC 5.4.3.8). Catalysed by glutamate-1-semialdehyde 2,1-aminomutase: hemL (LW347_15800).
(4) 5-Aminolevulinate <=> Porphobilinogen. 2 5-Aminolevulinate <=> Porphobilinogen + 2 H2O (R00036, EC 4.2.1.24). Catalysed by porphobilinogen synthase: hemB (LW347_01170).
(5) Porphobilinogen <=> Hydroxymethylbilane. 4 Porphobilinogen + H2O <=> Hydroxymethylbilane + 4 Ammonia (R00084, EC 2.5.1.61). Catalysed by hydroxymethylbilane synthase: hemC (LW347_20325).
(6) Hydroxymethylbilane <=> Uroporphyrinogen III. Hydroxymethylbilane <=> Uroporphyrinogen III + H2O (R03165, EC 4.2.1.75). Catalysed by uroporphyrinogen-III synthase: hemD (LW347_20330).
(7) Uroporphyrinogen III <=> Coproporphyrinogen III. Uroporphyrinogen III <=> Coproporphyrinogen III + 4 CO2 (R03197, EC 4.1.1.37). Catalysed by uroporphyrinogen decarboxylase: hemE (LW347_01400).
(8) Coproporphyrinogen III <=> Protoporphyrinogen IX. Coproporphyrinogen III + Oxygen <=> Protoporphyrinogen IX + 2 CO2 + 2 H2O (R03220, EC 1.3.3.3). Catalysed by coproporphyrinogen III oxidase: hemF (LW347_04140). Alternatively: Coproporphyrinogen III + 2 S-Adenosyl-L-methionine <=> Protoporphyrinogen IX + 2 CO2 + 2 L-Methionine + 2 5'-Deoxyadenosine (R06895, EC 1.3.98.3). Catalysed by oxygen-independent coproporphyrinogen III oxidase: hemN (LW347_21475).
(9) Protoporphyrinogen IX <=> Protoporphyrin. Protoporphyrinogen IX + 3 Quinone <=> Protoporphyrin + 3 Hydroquinone (R09489, EC 1.3.5.3). Catalysed by menaquinone-dependent protoporphyrinogen oxidase: hemG (LW347_01240).
(10) Protoporphyrin <=> Heme. Protoporphyrin + Fe2+ <=> Heme + 2 H+ (R00310, EC 4.98.1.1). Catalysed by protoporphyrin/coproporphyrin ferrochelatase: hemH (LW347_06040).

[Valine/isoleucine biosynthesis, pyruvate => valine / 2-oxobutanoate => isoleucine (module M00019, complete in this genome)]
(1) Pyruvate <=> (S)-2-Acetolactate. (S)-2-Acetolactate + CO2 <=> 2 Pyruvate (R00226, EC 2.2.1.6). Catalysed by acetolactate synthase I/II/III large subunit: ilvG (LW347_01070), alsS (LW347_03490), ilvI (LW347_18310), ilvB (LW347_18395); acetolactate synthase I/III small subunit: ilvN (LW347_18305), ilvN (LW347_18400); acetolactate synthase II small subunit: ilvM (LW347_01075).
(2) (S)-2-Acetolactate <=> 3-Hydroxy-3-methyl-2-oxobutanoic acid (R05071, EC 1.1.1.86). Catalysed by ketol-acid reductoisomerase: ilvC (LW347_20540).
(3) 3-Hydroxy-3-methyl-2-oxobutanoic acid <=> (R)-2,3-Dihydroxy-3-methylbutanoate. (R)-2,3-Dihydroxy-3-methylbutanoate + NADP+ <=> 3-Hydroxy-3-methyl-2-oxobutanoic acid + NADPH + H+ (R04440, EC 1.1.1.86). Catalysed by ketol-acid reductoisomerase: ilvC.
- Alternative to steps 2-3: (S)-2-Acetolactate => (R)-2,3-Dihydroxy-3-methylbutanoate. (R)-2,3-Dihydroxy-3-methylbutanoate + NADP+ <=> (S)-2-Acetolactate + NADPH + H+ (R04439, EC 1.1.1.86). Catalysed by ketol-acid reductoisomerase: ilvC.
(4) (R)-2,3-Dihydroxy-3-methylbutanoate <=> 3-Methyl-2-oxobutanoic acid. (R)-2,3-Dihydroxy-3-methylbutanoate <=> 3-Methyl-2-oxobutanoic acid + H2O (R04441, EC 4.2.1.9). Catalysed by dihydroxy-acid dehydratase: ilvD (LW347_01085).
(5) 3-Methyl-2-oxobutanoic acid <=> L-Valine. L-Valine + 2-Oxoglutarate <=> 3-Methyl-2-oxobutanoic acid + L-Glutamate (R01214, EC 2.6.1.42). Catalysed by branched-chain amino acid aminotransferase: LW347_01080, LW347_13875.
(6) New starting compound: 2-Oxobutanoate <=> (S)-2-Aceto-2-hydroxybutanoate. Pyruvate + 2-Oxobutanoate <=> (S)-2-Aceto-2-hydroxybutanoate + CO2 (R08648, EC 2.2.1.6). Catalysed by acetolactate synthase I/II/III large subunit: ilvG, alsS, ilvI, ilvB; acetolactate synthase I/III small subunit: ilvN; acetolactate synthase II small subunit: ilvM.
(7) (S)-2-Aceto-2-hydroxybutanoate <=> (R)-3-Hydroxy-3-methyl-2-oxopentanoate (R05069, EC 1.1.1.86). Catalysed by ketol-acid reductoisomerase: ilvC.
(8) (R)-3-Hydroxy-3-methyl-2-oxopentanoate <=> (R)-2,3-Dihydroxy-3-methylpentanoate. (R)-2,3-Dihydroxy-3-methylpentanoate + NADP+ <=> (R)-3-Hydroxy-3-methyl-2-oxopentanoate + NADPH + H+ (R05068, EC 1.1.1.86). Catalysed by ketol-acid reductoisomerase: ilvC.
(9) (R)-2,3-Dihydroxy-3-methylpentanoate <=> (S)-3-Methyl-2-oxopentanoic acid. (R)-2,3-Dihydroxy-3-methylpentanoate <=> (S)-3-Methyl-2-oxopentanoic acid + H2O (R05070, EC 4.2.1.9). Catalysed by dihydroxy-acid dehydratase: ilvD.
(10) (S)-3-Methyl-2-oxopentanoic acid <=> L-Isoleucine. L-Isoleucine + 2-Oxoglutarate <=> (S)-3-Methyl-2-oxopentanoic acid + L-Glutamate (R02199, EC 2.6.1.42). Catalysed by branched-chain amino acid aminotransferase: LW347_01080, LW347_13875.

[Histidine biosynthesis, PRPP => histidine (module M00026, complete in this genome)]
(1) 5-Phospho-alpha-D-ribose 1-diphosphate <=> 1-(5-Phospho-D-ribosyl)-ATP. 1-(5-Phospho-D-ribosyl)-ATP + Diphosphate <=> ATP + 5-Phospho-alpha-D-ribose 1-diphosphate (R01071, EC 2.4.2.17). Catalysed by ATP phosphoribosyltransferase: hisG (LW347_09120).
(2) 1-(5-Phospho-D-ribosyl)-ATP <=> Phosphoribosyl-AMP. 1-(5-Phospho-D-ribosyl)-ATP + H2O <=> Phosphoribosyl-AMP + Diphosphate (R04035, EC 3.6.1.31). Catalysed by phosphoribosyl-AMP cyclohydrolase / phosphoribosyl-ATP pyrophosphohydrolase: hisIE (LW347_09085).
(3) Phosphoribosyl-AMP <=> 5-(5-Phospho-D-ribosylaminoformimino)-1-(5-phosphoribosyl)-imidazole-4-carboxamide. Phosphoribosyl-AMP + H2O <=> 5-(5-Phospho-D-ribosylaminoformimino)-1-(5-phosphoribosyl)-imidazole-4-carboxamide (R04037, EC 3.5.4.19). Catalysed by phosphoribosyl-AMP cyclohydrolase / phosphoribosyl-ATP pyrophosphohydrolase: hisIE.
(4) 5-(5-Phospho-D-ribosylaminoformimino)-1-(5-phosphoribosyl)-imidazole-4-carboxamide <=> N-(5'-Phospho-D-1'-ribulosylformimino)-5-amino-1-(5''-phospho-D-ribosyl)-4-imidazolecarboxamide (R04640, EC 5.3.1.16). Catalysed by phosphoribosylformimino-5-aminoimidazole carboxamide ribotide isomerase: hisA (LW347_09095).
(5) N-(5'-Phospho-D-1'-ribulosylformimino)-5-amino-1-(5''-phospho-D-ribosyl)-4-imidazolecarboxamide <=> D-erythro-1-(Imidazol-4-yl)glycerol 3-phosphate. N-(5'-Phospho-D-1'-ribulosylformimino)-5-amino-1-(5''-phospho-D-ribosyl)-4-imidazolecarboxamide + L-Glutamine <=> D-erythro-1-(Imidazol-4-yl)glycerol 3-phosphate + 1-(5'-Phosphoribosyl)-5-amino-4-imidazolecarboxamide + L-Glutamate (R04558, EC 4.3.2.10). Catalysed by imidazole glycerol-phosphate synthase subunit HisF: hisF (LW347_09090); imidazole glycerol-phosphate synthase subunit HisH: hisH (LW347_09100).
(6) D-erythro-1-(Imidazol-4-yl)glycerol 3-phosphate <=> 3-(Imidazol-4-yl)-2-oxopropyl phosphate. D-erythro-1-(Imidazol-4-yl)glycerol 3-phosphate <=> 3-(Imidazol-4-yl)-2-oxopropyl phosphate + H2O (R03457, EC 4.2.1.19). Catalysed by imidazoleglycerol-phosphate dehydratase / histidinol-phosphatase: hisB (LW347_09105).
(7) 3-(Imidazol-4-yl)-2-oxopropyl phosphate <=> L-Histidinol phosphate. L-Histidinol phosphate + 2-Oxoglutarate <=> 3-(Imidazol-4-yl)-2-oxopropyl phosphate + L-Glutamate (R03243, EC 2.6.1.9). Catalysed by histidinol-phosphate aminotransferase: hisC (LW347_09110).
(8) L-Histidinol phosphate <=> L-Histidinol. L-Histidinol phosphate + H2O <=> L-Histidinol + Orthophosphate (R03013, EC 3.1.3.15). Catalysed by imidazoleglycerol-phosphate dehydratase / histidinol-phosphatase: hisB; histidinol-phosphatase: hisN (LW347_11005).
(9) L-Histidinol <=> L-Histidinal. L-Histidinol + NAD+ <=> L-Histidinal + NADH + H+ (R03012, EC 1.1.1.23). Catalysed by histidinol dehydrogenase: hisD (LW347_09115).
(10) L-Histidinal <=> L-Histidine. L-Histidinal + H2O + NAD+ <=> L-Histidine + NADH + H+ (R01163, EC 1.1.1.23). Catalysed by histidinol dehydrogenase: hisD.

[Menaquinone biosynthesis, chorismate (+ polyprenyl-PP) => menaquinol (module M00116, complete in this genome)]
(1) Chorismate <=> Isochorismate (R01717, EC 5.4.4.2). Catalysed by isochorismate synthase: LW347_02775; menaquinone-specific isochorismate synthase: menF (LW347_06175).
(2) Isochorismate <=> 2-Succinyl-5-enolpyruvyl-6-hydroxy-3-cyclohexene-1-carboxylate. Isochorismate + 2-Oxoglutarate <=> 2-Succinyl-5-enolpyruvyl-6-hydroxy-3-cyclohexene-1-carboxylate + CO2 (R08165, EC 2.2.1.9). Catalysed by 2-succinyl-5-enolpyruvyl-6-hydroxy-3-cyclohexene-1-carboxylate synthase: menD (LW347_06180).
(3) 2-Succinyl-5-enolpyruvyl-6-hydroxy-3-cyclohexene-1-carboxylate <=> (1R,6R)-6-Hydroxy-2-succinylcyclohexa-2,4-diene-1-carboxylate. 2-Succinyl-5-enolpyruvyl-6-hydroxy-3-cyclohexene-1-carboxylate <=> (1R,6R)-6-Hydroxy-2-succinylcyclohexa-2,4-diene-1-carboxylate + Pyruvate (R08166, EC 4.2.99.20). Catalysed by 2-succinyl-6-hydroxy-2,4-cyclohexadiene-1-carboxylate synthase: menH (LW347_06185).
(4) (1R,6R)-6-Hydroxy-2-succinylcyclohexa-2,4-diene-1-carboxylate <=> 2-Succinylbenzoate. 2-Succinylbenzoate + H2O <=> (1R,6R)-6-Hydroxy-2-succinylcyclohexa-2,4-diene-1-carboxylate (R04031, EC 4.2.1.113). Catalysed by o-succinylbenzoate synthase: menC (LW347_06195), menC (LW347_11370).
(5) 2-Succinylbenzoate <=> 2-Succinylbenzoyl-CoA. ATP + 2-Succinylbenzoate + CoA <=> AMP + Diphosphate + 2-Succinylbenzoyl-CoA (R04030, EC 6.2.1.26). Catalysed by o-succinylbenzoate---CoA ligase: menE (LW347_06200).
(6) 2-Succinylbenzoyl-CoA <=> 1,4-Dihydroxy-2-naphthoyl-CoA. 2-Succinylbenzoyl-CoA <=> 1,4-Dihydroxy-2-naphthoyl-CoA + H2O (R07263, EC 4.1.3.36). Catalysed by naphthoate synthase: menB (LW347_06190).
(7) 1,4-Dihydroxy-2-naphthoyl-CoA <=> 1,4-Dihydroxy-2-naphthoate. 1,4-Dihydroxy-2-naphthoyl-CoA + H2O <=> 1,4-Dihydroxy-2-naphthoate + CoA (R07262, EC 3.1.2.28). Catalysed by 1,4-dihydroxy-2-naphthoyl-CoA hydrolase: LW347_12455.
(8) 1,4-Dihydroxy-2-naphthoate + all-trans-Polyprenyl diphosphate <=> Demethylmenaquinol. all-trans-Polyprenyl diphosphate + 1,4-Dihydroxy-2-naphthoate <=> Demethylmenaquinol + Diphosphate + CO2 (R10757, EC 2.5.1.74). Catalysed by 1,4-dihydroxy-2-naphthoate polyprenyltransferase: LW347_00845.
(9) Demethylmenaquinol <=> Menaquinol. Demethylmenaquinol + S-Adenosyl-L-methionine <=> Menaquinol + S-Adenosyl-L-homocysteine (R09736, EC 2.1.1.163). Catalysed by demethylmenaquinone methyltransferase / 2-methoxy-6-polyprenyl-1,4-benzoquinol methylase: ubiE (LW347_01135).

[Ubiquinone biosynthesis, prokaryotes, chorismate (+ polyprenyl-PP) => ubiquinol (module M00117, complete in this genome)]
(1) Chorismate <=> 4-Hydroxybenzoate. 4-Hydroxybenzoate + Pyruvate <=> Chorismate (R01302, EC 4.1.3.40). Catalysed by chorismate lyase: ubiC (LW347_02990).
(2) 4-Hydroxybenzoate + all-trans-Polyprenyl diphosphate <=> 4-Hydroxy-3-polyprenylbenzoate. all-trans-Polyprenyl diphosphate + 4-Hydroxybenzoate <=> 4-Hydroxy-3-polyprenylbenzoate + Diphosphate (R05000, EC 2.5.1.39). Catalysed by 4-hydroxybenzoate polyprenyltransferase: ubiA (LW347_02995).
(3) 4-Hydroxy-3-polyprenylbenzoate <=> 2-Polyprenylphenol. 2-Polyprenylphenol + CO2 <=> 4-Hydroxy-3-polyprenylbenzoate (R04985, EC 4.1.1.98). Catalysed by 4-hydroxy-3-polyprenylbenzoate decarboxylase: ubiD (LW347_01180); flavin prenyltransferase: LW347_14295.
(4) 2-Polyprenylphenol <=> 2-Polyprenyl-6-hydroxyphenol. 2-Polyprenylphenol + NADPH + H+ + Oxygen <=> 2-Polyprenyl-6-hydroxyphenol + NADP+ + H2O (R08768, EC 1.14.13.240). Catalysed by 2-polyprenylphenol 6-hydroxylase: ubiI (LW347_02670).
(5) 2-Polyprenyl-6-hydroxyphenol <=> 2-Polyprenyl-6-methoxyphenol. 2-Polyprenyl-6-hydroxyphenol + S-Adenosyl-L-methionine <=> 2-Polyprenyl-6-methoxyphenol + S-Adenosyl-L-homocysteine (R08769, EC 2.1.1.222). Catalysed by 2-polyprenyl-6-hydroxyphenyl methylase / 3-demethylubiquinone-9 3-methyltransferase: ubiG (LW347_06145).
(6) 2-Polyprenyl-6-methoxyphenol <=> 2-Methoxy-6-all-trans-polyprenyl-1,4-benzoquinol. 2-Polyprenyl-6-methoxyphenol + Oxygen <=> 2-Methoxy-6-all-trans-polyprenyl-1,4-benzoquinol + H2O (R12658, EC 1.14.13.-). Catalysed by 2-octaprenyl-6-methoxyphenol hydroxylase: ubiH (LW347_02675).
(7) 2-Methoxy-6-all-trans-polyprenyl-1,4-benzoquinol <=> 5-Methoxy-2-methyl-3-(all-trans-polyprenyl)benzene-1,4-diol. S-Adenosyl-L-methionine + 2-Methoxy-6-all-trans-polyprenyl-1,4-benzoquinol <=> S-Adenosyl-L-homocysteine + 5-Methoxy-2-methyl-3-(all-trans-polyprenyl)benzene-1,4-diol (R09737, EC 2.1.1.201). Catalysed by demethylmenaquinone methyltransferase / 2-methoxy-6-polyprenyl-1,4-benzoquinol methylase: ubiE.
(8) 5-Methoxy-2-methyl-3-(all-trans-polyprenyl)benzene-1,4-diol <=> 3-Demethylubiquinol. 5-Methoxy-2-methyl-3-(all-trans-polyprenyl)benzene-1,4-diol + Reduced acceptor + Oxygen <=> 3-Demethylubiquinol + Acceptor + H2O (R12067, EC 1.14.99.60). Catalysed by 3-demethoxyubiquinol 3-hydroxylase: ubiF (LW347_06600).
(9) 3-Demethylubiquinol <=> Ubiquinol. S-Adenosyl-L-methionine + 3-Demethylubiquinol <=> S-Adenosyl-L-homocysteine + Ubiquinol (R12657, EC 2.1.1.64). Catalysed by 2-polyprenyl-6-hydroxyphenyl methylase / 3-demethylubiquinone-9 3-methyltransferase: ubiG.

[C5 isoprenoid biosynthesis, non-mevalonate pathway (module M00096, complete in this genome)]
(1) D-Glyceraldehyde 3-phosphate + Pyruvate <=> 1-Deoxy-D-xylulose 5-phosphate. Pyruvate + D-Glyceraldehyde 3-phosphate <=> 1-Deoxy-D-xylulose 5-phosphate + CO2 (R05636, EC 2.2.1.7). Catalysed by 1-deoxy-D-xylulose-5-phosphate synthase: dxs (LW347_05780).
(2) 1-Deoxy-D-xylulose 5-phosphate <=> 2-C-Methyl-D-erythritol 4-phosphate. 2-C-Methyl-D-erythritol 4-phosphate + NADP+ <=> 1-Deoxy-D-xylulose 5-phosphate + NADPH + H+ (R05688, EC 1.1.1.267). Catalysed by 1-deoxy-D-xylulose-5-phosphate reductoisomerase: ispC (LW347_05395).
(3) 2-C-Methyl-D-erythritol 4-phosphate <=> 4-(Cytidine 5'-diphospho)-2-C-methyl-D-erythritol. 2-C-Methyl-D-erythritol 4-phosphate + CTP <=> 4-(Cytidine 5'-diphospho)-2-C-methyl-D-erythritol + Diphosphate (R05633, EC 2.7.7.60). Catalysed by 2-C-methyl-D-erythritol 4-phosphate cytidylyltransferase: ispD (LW347_17015).
(4) 4-(Cytidine 5'-diphospho)-2-C-methyl-D-erythritol <=> 2-Phospho-4-(cytidine 5'-diphospho)-2-C-methyl-D-erythritol. 4-(Cytidine 5'-diphospho)-2-C-methyl-D-erythritol + ATP <=> 2-Phospho-4-(cytidine 5'-diphospho)-2-C-methyl-D-erythritol + ADP (R05634, EC 2.7.1.148). Catalysed by 4-diphosphocytidyl-2-C-methyl-D-erythritol kinase: ispE (LW347_10925).
(5) 2-Phospho-4-(cytidine 5'-diphospho)-2-C-methyl-D-erythritol <=> 2-C-Methyl-D-erythritol 2,4-cyclodiphosphate. 2-Phospho-4-(cytidine 5'-diphospho)-2-C-methyl-D-erythritol <=> 2-C-Methyl-D-erythritol 2,4-cyclodiphosphate + CMP (R05637, EC 4.6.1.12). Catalysed by 2-C-methyl-D-erythritol 2,4-cyclodiphosphate synthase: ispF (LW347_17010).
(6) 2-C-Methyl-D-erythritol 2,4-cyclodiphosphate <=> 1-Hydroxy-2-methyl-2-butenyl 4-diphosphate. 2-C-Methyl-D-erythritol 2,4-cyclodiphosphate + 2 Reduced ferredoxin <=> 1-Hydroxy-2-methyl-2-butenyl 4-diphosphate + H2O + 2 Oxidized ferredoxin (R08689, EC 1.17.7.1). Catalysed by (E)-4-hydroxy-3-methylbut-2-enyl-diphosphate synthase: ispG (LW347_15345). Alternatively: 1-Hydroxy-2-methyl-2-butenyl 4-diphosphate + H2O + Oxidized flavodoxin <=> 2-C-Methyl-D-erythritol 2,4-cyclodiphosphate + Reduced flavodoxin (R10859, EC 1.17.7.3). Catalysed by (E)-4-hydroxy-3-methylbut-2-enyl-diphosphate synthase: ispG.
(7) 1-Hydroxy-2-methyl-2-butenyl 4-diphosphate <=> Isopentenyl diphosphate. 1-Hydroxy-2-methyl-2-butenyl 4-diphosphate + 2 Reduced ferredoxin + 2 H+ <=> Isopentenyl diphosphate + 2 Oxidized ferredoxin + H2O (R05884, EC 1.17.7.4). Catalysed by 4-hydroxy-3-methylbut-2-en-1-yl diphosphate reductase: ispH (LW347_18515).
(8) Isopentenyl diphosphate <=> Dimethylallyl diphosphate (R01123, EC 5.3.3.2). Catalysed by isopentenyl-diphosphate Delta-isomerase: idi (LW347_08290).

[Siroheme biosynthesis, glutamyl-tRNA => siroheme (module M00846, complete in this genome)]
(1) L-Glutamyl-tRNA(Glu) <=> (S)-4-Amino-5-oxopentanoate. Reaction R04109 (hemA), as in step 2 of module M00121.
(2) (S)-4-Amino-5-oxopentanoate <=> 5-Aminolevulinate. Reaction R02272 (hemL), as in step 3 of module M00121.
(3) 5-Aminolevulinate <=> Porphobilinogen. Reaction R00036 (hemB), as in step 4 of module M00121.
(4) Porphobilinogen <=> Hydroxymethylbilane. Reaction R00084 (hemC), as in step 5 of module M00121.
(5) Hydroxymethylbilane <=> Uroporphyrinogen III. Reaction R03165 (hemD), as in step 6 of module M00121.
(6) Uroporphyrinogen III <=> Precorrin 2. 2 S-Adenosyl-L-methionine + Uroporphyrinogen III <=> 2 S-Adenosyl-L-homocysteine + Precorrin 2 (R03194, EC 2.1.1.107). Catalysed by uroporphyrin-III C-methyltransferase / precorrin-2 dehydrogenase / sirohydrochlorin ferrochelatase: cysG (LW347_17060), cysG (LW347_19705); uroporphyrin-III C-methyltransferase: cobA (LW347_13990); uroporphyrin-III C-methyltransferase: hemX (LW347_20335).
(7) Precorrin 2 <=> Sirohydrochlorin. Precorrin 2 + NAD+ <=> Sirohydrochlorin + NADH + H+ (R03947, EC 1.3.1.76). Catalysed by uroporphyrin-III C-methyltransferase / precorrin-2 dehydrogenase / sirohydrochlorin ferrochelatase: cysG.
(8) Sirohydrochlorin <=> Siroheme. Siroheme + 2 H+ <=> Fe2+ + Sirohydrochlorin (R02864, EC 4.99.1.4). Catalysed by uroporphyrin-III C-methyltransferase / precorrin-2 dehydrogenase / sirohydrochlorin ferrochelatase: cysG.

[Ubiquinone biosynthesis, O2-independent, prokaryotes, chorismate (+ polyprenyl-PP) => ubiquinol (module M00989, complete in this genome)]
(1) Chorismate <=> 4-Hydroxybenzoate. Reaction R01302 (ubiC), as in step 1 of module M00117.
(2) 4-Hydroxybenzoate + all-trans-Polyprenyl diphosphate <=> 4-Hydroxy-3-polyprenylbenzoate. Reaction R05000 (ubiA), as in step 2 of module M00117.
(3) 4-Hydroxy-3-polyprenylbenzoate <=> 2-Polyprenylphenol. Reaction R04985 (ubiD, LW347_14295), as in step 3 of module M00117.
(4) 2-Polyprenylphenol <=> 2-Polyprenyl-6-hydroxyphenol. 2-Polyprenylphenol + Prephenate + Acceptor <=> 2-Polyprenyl-6-hydroxyphenol + Phenylpyruvate + CO2 + Reduced acceptor (R13439, EC 1.97.1.15). Catalysed by 2-(all-trans-polyprenyl)phenol 6-hydroxylase (prephenate) UbiU: LW347_03370; 2-(all-trans-polyprenyl)phenol 6-hydroxylase (prephenate) UbiV: LW347_03365.
(5) 2-Polyprenyl-6-hydroxyphenol <=> 2-Polyprenyl-6-methoxyphenol. Reaction R08769 (ubiG), as in step 5 of module M00117.
(6) 2-Polyprenyl-6-methoxyphenol <=> 2-Methoxy-6-all-trans-polyprenyl-1,4-benzoquinol. 2-Polyprenyl-6-methoxyphenol + Prephenate + Acceptor <=> 2-Methoxy-6-all-trans-polyprenyl-1,4-benzoquinol + Phenylpyruvate + CO2 + Reduced acceptor (R13440, EC 1.97.1.15). Catalysed by 2-(all-trans-polyprenyl)phenol 6-hydroxylase (prephenate) UbiU: LW347_03370; 2-(all-trans-polyprenyl)phenol 6-hydroxylase (prephenate) UbiV: LW347_03365.
(7) 2-Methoxy-6-all-trans-polyprenyl-1,4-benzoquinol <=> 5-Methoxy-2-methyl-3-(all-trans-polyprenyl)benzene-1,4-diol. Reaction R09737 (ubiE), as in step 7 of module M00117.
(8) 5-Methoxy-2-methyl-3-(all-trans-polyprenyl)benzene-1,4-diol <=> 3-Demethylubiquinol. 5-Methoxy-2-methyl-3-(all-trans-polyprenyl)benzene-1,4-diol + Prephenate + Acceptor <=> 3-Demethylubiquinol + Phenylpyruvate + CO2 + Reduced acceptor (R13441, EC 1.97.1.15). Catalysed by 2-(all-trans-polyprenyl)phenol 6-hydroxylase (prephenate) UbiU: LW347_03370; 2-(all-trans-polyprenyl)phenol 6-hydroxylase (prephenate) UbiV: LW347_03365.
(9) 3-Demethylubiquinol <=> Ubiquinol. Reaction R12657 (ubiG), as in step 9 of module M00117.

[Riboflavin biosynthesis, plants and bacteria, GTP => riboflavin/FMN/FAD (module M00125, complete in this genome)]
(1) GTP <=> 2,5-Diamino-6-(5-phospho-D-ribosylamino)pyrimidin-4(3H)-one. Reaction R00425.
(2) 2,5-Diamino-6-(5-phospho-D-ribosylamino)pyrimidin-4(3H)-one <=> 5-Amino-6-(5'-phosphoribosylamino)uracil. 2,5-Diamino-6-(5-phospho-D-ribosylamino)pyrimidin-4(3H)-one + H2O <=> 5-Amino-6-(5'-phosphoribosylamino)uracil + Ammonia (R03459, EC 3.5.4.26). Catalysed by diaminohydroxyphosphoribosylaminopyrimidine deaminase / 5-amino-6-(5-phosphoribosylamino)uracil reductase: ribD (LW347_05760).
(3) 5-Amino-6-(5'-phosphoribosylamino)uracil <=> 5-Amino-6-(5'-phospho-D-ribitylamino)uracil. 5-Amino-6-(5'-phospho-D-ribitylamino)uracil + NADP+ <=> 5-Amino-6-(5'-phosphoribosylamino)uracil + NADPH + H+ (R03458, EC 1.1.1.193). Catalysed by diaminohydroxyphosphoribosylaminopyrimidine deaminase / 5-amino-6-(5-phosphoribosylamino)uracil reductase: ribD.
(4) 5-Amino-6-(5'-phospho-D-ribitylamino)uracil <=> 5-Amino-6-(1-D-ribitylamino)uracil. 5-Amino-6-(5'-phospho-D-ribitylamino)uracil + H2O <=> 5-Amino-6-(1-D-ribitylamino)uracil + Orthophosphate (R07280, EC 3.1.3.104). Catalysed by FMN hydrolase / 5-amino-6-(5-phospho-D-ribitylamino)uracil phosphatase: yigB (LW347_20285).
(5) New starting compound: D-Ribulose 5-phosphate <=> L-3,4-Dihydroxybutan-2-one 4-phosphate. D-Ribulose 5-phosphate <=> L-3,4-Dihydroxybutan-2-one 4-phosphate + Formate (R07281, EC 4.1.99.12). Catalysed by 3,4-dihydroxy 2-butanone 4-phosphate synthase: ribB (LW347_04265).
(6) 5-Amino-6-(1-D-ribitylamino)uracil + L-3,4-Dihydroxybutan-2-one 4-phosphate <=> 6,7-Dimethyl-8-(D-ribityl)lumazine. 5-Amino-6-(1-D-ribitylamino)uracil + L-3,4-Dihydroxybutan-2-one 4-phosphate <=> 6,7-Dimethyl-8-(D-ribityl)lumazine + 2 H2O + Orthophosphate (R04457, EC 2.5.1.78). Catalysed by 6,7-dimethyl-8-ribityllumazine synthase: ribE (LW347_05765).
(7) 6,7-Dimethyl-8-(D-ribityl)lumazine <=> Riboflavin. Reaction R00066.
(8) Riboflavin <=> FMN. ATP + Riboflavin <=> ADP + FMN (R00549, EC 2.7.1.26). Catalysed by riboflavin kinase / FMN adenylyltransferase: ribF (LW347_18535).
(9) FMN <=> FAD. ATP + FMN <=> Diphosphate + FAD (R00161, EC 2.7.7.2). Catalysed by riboflavin kinase / FMN adenylyltransferase: ribF.

[Shikimate pathway, phosphoenolpyruvate + erythrose-4P => chorismate (module M00022, complete in this genome)]
(1) Phosphoenolpyruvate + D-Erythrose 4-phosphate <=> 2-Dehydro-3-deoxy-D-arabino-heptonate 7-phosphate. Reaction R01826.
(2) 2-Dehydro-3-deoxy-D-arabino-heptonate 7-phosphate <=> 3-Dehydroquinate. 2-Dehydro-3-deoxy-D-arabino-heptonate 7-phosphate <=> 3-Dehydroquinate + Orthophosphate (R03083, EC 4.2.3.4). Catalysed by 3-dehydroquinate synthase: aroB (LW347_19760).
(3) 3-Dehydroquinate <=> 3-Dehydroshikimate. 3-Dehydroquinate <=> 3-Dehydroshikimate + H2O (R03084, EC 4.2.1.10). Catalysed by 3-dehydroquinate dehydratase II: aroQ (LW347_01595).
(4) 3-Dehydroshikimate <=> Shikimate. Shikimate + NADP+ <=> 3-Dehydroshikimate + NADPH + H+ (R02413, EC 1.1.1.25). Catalysed by shikimate dehydrogenase: aroE (LW347_19260).
(5) Shikimate <=> Shikimate 3-phosphate. ATP + Shikimate <=> ADP + Shikimate 3-phosphate (R02412, EC 2.7.1.71). Catalysed by shikimate kinase: aroL (LW347_05625), aroK (LW347_19765).
(6) Shikimate 3-phosphate <=> 5-O-(1-Carboxyvinyl)-3-phosphoshikimate. Phosphoenolpyruvate + Shikimate 3-phosphate <=> Orthophosphate + 5-O-(1-Carboxyvinyl)-3-phosphoshikimate (R03460, EC 2.5.1.19). Catalysed by 3-phosphoshikimate 1-carboxyvinyltransferase: aroA (LW347_09065).
(7) 5-O-(1-Carboxyvinyl)-3-phosphoshikimate <=> Chorismate. 5-O-(1-Carboxyvinyl)-3-phosphoshikimate <=> Chorismate + Orthophosphate (R01714, EC 4.2.3.5). Catalysed by chorismate synthase: aroC (LW347_14385).

[Glyoxylate cycle (module M00012, complete in this genome)]
(1) Acetyl-CoA + Oxaloacetate <=> Citrate. Citrate + CoA <=> Acetyl-CoA + H2O + Oxaloacetate (R00351, EC 2.3.3.1). Catalysed by citrate synthase: LW347_06785, LW347_19890.
(2) Citrate <=> cis-Aconitate. Citrate <=> cis-Aconitate + H2O (R01325, EC 4.2.1.3). Catalysed by aconitate hydratase: acnA (LW347_11995); aconitate hydratase 2 / 2-methylisocitrate dehydratase: acnB (LW347_18065).
(3) cis-Aconitate <=> Isocitrate. Isocitrate <=> cis-Aconitate + H2O (R01900, EC 4.2.1.3). Catalysed by aconitate hydratase: acnA; aconitate hydratase 2 / 2-methylisocitrate dehydratase: acnB.
(4) Isocitrate <=> Glyoxylate. Isocitrate <=> Succinate + Glyoxylate (R00479, EC 4.1.3.1). Catalysed by isocitrate/methylisocitrate lyase: aceA (LW347_19205).
(5) Acetyl-CoA + Glyoxylate <=> (S)-Malate. (S)-Malate + CoA <=> Acetyl-CoA + H2O + Glyoxylate (R00472, EC 2.3.3.9). Catalysed by malate synthase: aceB (LW347_19210).
(6) (S)-Malate <=> Oxaloacetate. (S)-Malate + NAD+ <=> Oxaloacetate + NADH + H+ (R00342, EC 1.1.1.37). Catalysed by malate dehydrogenase: mdh (LW347_03220).

[Threonine biosynthesis, aspartate => homoserine => threonine (module M00018, complete in this genome)]
(1) L-Aspartate <=> 4-Phospho-L-aspartate. ATP + L-Aspartate <=> ADP + 4-Phospho-L-aspartate (R00480, EC 2.7.2.4). Catalysed by aspartate kinase: lysC (LW347_19140); bifunctional aspartokinase / homoserine dehydrogenase 1: thrA (LW347_18605); bifunctional aspartokinase / homoserine dehydrogenase 2: LW347_00915.
(2) 4-Phospho-L-aspartate <=> L-Aspartate 4-semialdehyde. L-Aspartate 4-semialdehyde + Orthophosphate + NADP+ <=> 4-Phospho-L-aspartate + NADPH + H+ (R02291, EC 1.2.1.11). Catalysed by aspartate-semialdehyde dehydrogenase: asd (LW347_20105).
(3) L-Aspartate 4-semialdehyde <=> L-Homoserine. L-Homoserine + NAD+ <=> L-Aspartate 4-semialdehyde + NADH + H+ (R01773, EC 1.1.1.3). Catalysed by bifunctional aspartokinase / homoserine dehydrogenase 1: thrA; bifunctional aspartokinase / homoserine dehydrogenase 2: LW347_00915. Alternatively: L-Homoserine + NADP+ <=> L-Aspartate 4-semialdehyde + NADPH + H+ (R01775, EC 1.1.1.3). Catalysed by bifunctional aspartokinase / homoserine dehydrogenase 1: thrA; bifunctional aspartokinase / homoserine dehydrogenase 2: LW347_00915.
(4) L-Homoserine <=> O-Phospho-L-homoserine. ATP + L-Homoserine <=> ADP + O-Phospho-L-homoserine (R01771, EC 2.7.1.39). Catalysed by homoserine kinase: thrB (LW347_18600); homoserine kinase type II: LW347_07875.
(5) O-Phospho-L-homoserine <=> L-Threonine. O-Phospho-L-homoserine + H2O <=> L-Threonine + Orthophosphate (R01466, EC 4.2.3.1). Catalysed by threonine synthase: thrC (LW347_18595).

[Pantothenate biosynthesis, valine/L-aspartate => pantothenate (module M00119, complete in this genome)]
(1) L-Valine <=> 3-Methyl-2-oxobutanoic acid. Reaction R01214 (LW347_01080, LW347_13875), as in step 5 of module M00019.
(2) 3-Methyl-2-oxobutanoic acid <=> 2-Dehydropantoate. 5,10-Methylenetetrahydrofolate + 3-Methyl-2-oxobutanoic acid + H2O <=> Tetrahydrofolate + 2-Dehydropantoate (R01226, EC 2.1.2.11). Catalysed by 3-methyl-2-oxobutanoate hydroxymethyltransferase: panB (LW347_15875).
(3) 2-Dehydropantoate <=> (R)-Pantoate. (R)-Pantoate + NADP+ <=> 2-Dehydropantoate + NADPH + H+ (R02472, EC 1.1.1.169). Catalysed by 2-dehydropantoate 2-reductase: panE (LW347_05805).
